One subsystem of output (mishakula-group/BioEMMA_article), a genome-scale metabolic model of an organism or community that the file does not name: 5 reactions and 3 genes.

1. Dodecanoyl-[acyl-carrier-protein] hydrolase, EC 3.1.2.14
   H2O + Dodecanoyl-ACP -> H+ + ACP + ddca  (cytosol)
   Genes: BJKHBEAE_02549 or BJKHBEAE_02559 or BJKHBEAE_03895

2. fatty-acyl-ACP hydrolase, EC 3.1.2.14
   H2O + Decanoyl-ACP -> H+ + ACP + Decanoate  (cytosol)
   Genes: BJKHBEAE_02559

3. fatty-acyl-ACP hydrolase, EC 3.1.2.14
   H2O + Myristoyl-ACP -> H+ + ACP + Myristic acid  (cytosol)
   Genes: BJKHBEAE_02559

4. fatty-acyl-ACP hydrolase, EC 3.1.2.14
   H2O + Octanoyl-ACP -> H+ + ACP + octanoate  (cytosol)
   Genes: BJKHBEAE_02559

5. fatty-acyl-ACP hydrolase, EC 3.1.2.14
   H2O + Octadecanoyl-ACP -> H+ + ACP + ocdca  (cytosol)
   Genes: BJKHBEAE_02559

Genes: BJKHBEAE_02549, BJKHBEAE_02559, BJKHBEAE_03895

Subsystem: mycobacterial sulfolipid biosynthesis